One subsystem of Path2Models BMID000000142038, a genome-scale metabolic model of Blochmannia vafer (strain BVAF): 42 reactions and 11 genes.
The model assigns no subsystems; reactions are grouped by the KEGG pathway of their KEGG reaction, so a group may be only a fragment of its pathway. Arrows are two-way because the pipeline did not curate directions.

1. R07765, EC 1.3.1.93
   H(+) + NADH(2-) + (2E)-Octadecenoyl-[acp] <-> Octadecanoyl-[acyl-carrier protein] + NAD(+)  (intracellular)
   Genes: BVAF_425

2. Hexadecanoyl-[acyl-carrier protein]:malonyl-CoA C-acyltransferase(decarboxylating, oxoacyl- and enoyl-reducing), EC 1.3.1.9, 2.3.1.86
   H(+) + NADH(2-) + trans-Hexadec-2-enoyl-[acp] <-> NAD(+) + palmitoyl-[acyl-carrier protein]  (intracellular)
   Genes: BVAF_425

3. R07762, EC 2.3.1.179, 2.3.1.199, 2.3.1.41
   CO(2) + 3-Oxostearoyl-[acp] + holo-[acyl-carrier protein] <-> carboxyacetyl-[acyl-carrier protein] + palmitoyl-[acyl-carrier protein]  (intracellular)
   Genes: BVAF_499

4. Hexadecanoyl-[acyl-carrier protein:malonyl-CoA C-acyltransferase(decarboxylating, oxoacyl- and enoyl-reducing and thioester-hydrolysing), EC 1.3.1.10, 2.3.1.85
   H(+) + trans-Hexadec-2-enoyl-[acp] + NADPH <-> NADP(+) + palmitoyl-[acyl-carrier protein]  (intracellular)
   Genes: BVAF_425

5. R07763, EC 1.1.1.100
   H(+) + 3-Oxostearoyl-[acp] + NADPH <-> 3-Hydroxyoctadecanoyl-[acp] + NADP(+)  (intracellular)
   Genes: BVAF_407

6. R07764, EC 4.2.1.134
   H2O + (2E)-Octadecenoyl-[acp] <-> 3-Hydroxyoctadecanoyl-[acp]  (intracellular)
   Genes: BVAF_285

7. (3R)-3-Hydroxypalmitoyl-[acyl-carrier-protein]:NADP+ oxidoreductase, EC 1.1.1.100, 2.3.1.85, 2.3.1.86
   H(+) + 3-oxopalmitoyl-[acyl-carrier protein] + NADPH <-> (3R)-3-Hydroxypalmitoyl-[acyl-carrier protein] + NADP(+)  (intracellular)
   Genes: BVAF_407

8. (3R)-3-Hydroxypalmitoyl-[acyl-carrier-protein] hydro-lyase, EC 2.3.1.85, 2.3.1.86, 4.2.1.59, 4.2.1.61
   H2O + trans-Hexadec-2-enoyl-[acp] <-> (3R)-3-Hydroxypalmitoyl-[acyl-carrier protein]  (intracellular)
   Genes: BVAF_285 or BVAF_421

9. (3R)-3-Hydroxytetradecanoyl-[acyl-carrier-protein]:NADP+ oxidoreductase, EC 1.1.1.100, 2.3.1.85, 2.3.1.86
   H(+) + 3-Oxotetradecanoyl-[acp] + NADPH <-> (3R)-3-Hydroxytetradecanoyl-[acyl-carrier protein] + NADP(+)  (intracellular)
   Genes: BVAF_407

10. (3R)-3-Hydroxypalmitoyl-[acyl-carrier-protein] hydro-lyase, EC 2.3.1.85, 2.3.1.86, 4.2.1.59, 4.2.1.61
   H2O + trans-Tetradec-2-enoyl-[acp] <-> (3R)-3-Hydroxytetradecanoyl-[acyl-carrier protein]  (intracellular)
   Genes: BVAF_285 or BVAF_421

11. (3R)-3-Hydroxydodecanoyl-[acyl-carrier-protein]:NADP+ oxidoreductase, EC 1.1.1.100, 2.3.1.85, 2.3.1.86
   H(+) + 3-Oxododecanoyl-[acp] + NADPH <-> (R)-3-Hydroxydodecanoyl-[acp] + NADP(+)  (intracellular)
   Genes: BVAF_407

12. (3R)-3-Hydroxybutanoyl-[acyl-carrier-protein] hydro-lyase, EC 2.3.1.85, 2.3.1.86, 4.2.1.58, 4.2.1.59, 4.2.1.60, 4.2.1.61
   H2O + trans-Dodec-2-enoyl-[acp] <-> (R)-3-Hydroxydodecanoyl-[acp]  (intracellular)
   Genes: BVAF_285 or BVAF_421

13. (3R)-3-Hydroxydecanoyl-[acyl-carrier-protein]:NADP+ oxidoreductase, EC 1.1.1.100, 2.3.1.85, 2.3.1.86
   H(+) + 3-Oxodecanoyl-[acp] + NADPH <-> (3R)-3-Hydroxydecanoyl-[acyl-carrier protein] + NADP(+)  (intracellular)
   Genes: BVAF_407

14. (3R)-3-Hydroxybutanoyl-[acyl-carrier-protein] hydro-lyase, EC 2.3.1.85, 2.3.1.86, 4.2.1.58, 4.2.1.59, 4.2.1.60, 4.2.1.61
   H2O + trans-Dec-2-enoyl-[acp] <-> (3R)-3-Hydroxydecanoyl-[acyl-carrier protein]  (intracellular)
   Genes: BVAF_285 or BVAF_421

15. (3R)-3-Hydroxyoctanoyl-[acyl-carrier-protein]:NADP+ oxidoreductase, EC 1.1.1.100, 2.3.1.85, 2.3.1.86
   H(+) + 3-Oxooctanoyl-[acp] + NADPH <-> (3R)-3-Hydroxyoctanoyl-[acyl-carrier protein] + NADP(+)  (intracellular)
   Genes: BVAF_407

16. (3R)-3-Hydroxybutanoyl-[acyl-carrier-protein] hydro-lyase, EC 2.3.1.85, 2.3.1.86, 4.2.1.58, 4.2.1.59, 4.2.1.61
   H2O + trans-Oct-2-enoyl-[acp] <-> (3R)-3-Hydroxyoctanoyl-[acyl-carrier protein]  (intracellular)
   Genes: BVAF_285 or BVAF_421

17. (3R)-3-Hydroxyhexanoyl-[acyl-carrier-protein]:NADP+ oxidoreductase, EC 1.1.1.100, 2.3.1.85, 2.3.1.86
   H(+) + 3-Oxohexanoyl-[acp] + NADPH <-> (R)-3-Hydroxyhexanoyl-[acp] + NADP(+)  (intracellular)
   Genes: BVAF_407

18. (3R)-3-Hydroxybutanoyl-[acyl-carrier-protein] hydro-lyase, EC 2.3.1.85, 2.3.1.86, 4.2.1.58, 4.2.1.59
   H2O + trans-Hex-2-enoyl-[acp] <-> (R)-3-Hydroxyhexanoyl-[acp]  (intracellular)
   Genes: BVAF_285 or BVAF_421

19. (3R)-3-Hydroxybutanoyl-[acyl-carrier protein]:NADP+ oxidoreductase, EC 1.1.1.100, 2.3.1.85, 2.3.1.86
   H(+) + acetoacetyl-[acyl-carrier protein] + NADPH <-> NADP(+) + (3R)-3-Hydroxybutanoyl-[acyl-carrier protein]  (intracellular)
   Genes: BVAF_407

20. (3R)-3-Hydroxybutanoyl-[acyl-carrier-protein] hydro-lyase, EC 4.2.1.58, 4.2.1.59
   H2O + But-2-enoyl-[acyl-carrier protein] <-> (3R)-3-Hydroxybutanoyl-[acyl-carrier protein]  (intracellular)
   Genes: BVAF_285 or BVAF_421

21. Tetradecanoyl-[acyl-carrier protein]:malonyl-CoA C-acyltransferase(decarboxylating, oxoacyl- and enoyl-reducing and thioester-hydrolysing), EC 1.3.1.10, 2.3.1.85
   H(+) + trans-Tetradec-2-enoyl-[acp] + NADPH <-> NADP(+) + myristoyl-[acyl-carrier protein]  (intracellular)
   Genes: BVAF_425

22. Tetradecanoyl-[acyl-carrier protein]:malonyl-[acyl-carrier-protein] C-acyltransferase (decarboxylating), EC 2.3.1.179, 2.3.1.180, 2.3.1.41, 2.3.1.85, 2.3.1.86
   CO(2) + 3-oxopalmitoyl-[acyl-carrier protein] + holo-[acyl-carrier protein] <-> carboxyacetyl-[acyl-carrier protein] + myristoyl-[acyl-carrier protein]  (intracellular)
   Genes: BVAF_499

23. Acyl-[acyl-carrier-protein]:malonyl-[acyl-carrier-protein] C-acyltransferase (decarboxylating), EC 2.3.1.179, 2.3.1.180, 2.3.1.41, 2.3.1.85, 2.3.1.86
   acetyl-[acyl-carrier protein] + carboxyacetyl-[acyl-carrier protein] <-> acetoacetyl-[acyl-carrier protein] + CO(2) + holo-[acyl-carrier protein]  (intracellular)
   Genes: BVAF_409 or BVAF_499

24. acetyl-CoA:[acyl-carrier-protein] S-acetyltransferase, EC 2.3.1.179, 2.3.1.180, 2.3.1.38, 2.3.1.41, 2.3.1.85, 2.3.1.86
   CoA + acetyl-[acyl-carrier protein] <-> acetyl-CoA(4-) + holo-[acyl-carrier protein]  (intracellular)
   Genes: BVAF_409

25. dodecanoyl-[acyl-carrier-protein]:malonyl-[acyl-carrier-protein] C-acyltransferase (decarboxylating), EC 2.3.1.179, 2.3.1.180, 2.3.1.41, 2.3.1.85, 2.3.1.86
   CO(2) + 3-Oxotetradecanoyl-[acp] + holo-[acyl-carrier protein] <-> carboxyacetyl-[acyl-carrier protein] + a dodecanoyl-[acp]  (intracellular)
   Genes: BVAF_499

26. Dodecanoyl-[acyl-carrier protein]:malonyl-CoA C-acyltransferase(decarboxylating, oxoacyl- and enoyl-reducing), EC 1.3.1.9, 2.3.1.86
   H(+) + NADH(2-) + trans-Dodec-2-enoyl-[acp] <-> a dodecanoyl-[acp] + NAD(+)  (intracellular)
   Genes: BVAF_425

27. Dodecanoyl-[acyl-carrier protein]: malonyl-CoA C-acyltransferase(decarboxylating, oxoacyl- and enoyl-reducing and thioester-hydrolysing), EC 1.3.1.10, 2.3.1.85
   H(+) + trans-Dodec-2-enoyl-[acp] + NADPH <-> NADP(+) + a dodecanoyl-[acp]  (intracellular)
   Genes: BVAF_425

28. Decanoyl-[acyl-carrier protein]:malonyl-CoA C-acyltransferase(decarboxylating, oxoacyl- and enoyl-reducing and thioester-hydrolysing), EC 1.3.1.10, 2.3.1.85
   H(+) + trans-Dec-2-enoyl-[acp] + NADPH <-> decanoyl-[acyl-carrier protein] + NADP(+)  (intracellular)
   Genes: BVAF_425

29. Decanoyl-[acyl-carrier protein]:malonyl-[acyl-carrier-protein] C-acyltransferase (decarboxylating), EC 2.3.1.179, 2.3.1.180, 2.3.1.41, 2.3.1.85, 2.3.1.86
   CO(2) + 3-Oxododecanoyl-[acp] + holo-[acyl-carrier protein] <-> decanoyl-[acyl-carrier protein] + carboxyacetyl-[acyl-carrier protein]  (intracellular)
   Genes: BVAF_499

30. Decanoyl-[acyl-carrier protein]:malonyl-CoA C-acyltransferase(decarboxylating, oxoacyl- and enoyl-reducing), EC 1.3.1.9, 2.3.1.86
   H(+) + NADH(2-) + trans-Dec-2-enoyl-[acp] <-> decanoyl-[acyl-carrier protein] + NAD(+)  (intracellular)
   Genes: BVAF_425

31. Tetradecanoyl-[acyl-carrier protein]:malonyl-CoA C-acyltransferase(decarboxylating, oxoacyl- and enoyl-reducing), EC 1.3.1.9, 2.3.1.86
   H(+) + NADH(2-) + trans-Tetradec-2-enoyl-[acp] <-> myristoyl-[acyl-carrier protein] + NAD(+)  (intracellular)
   Genes: BVAF_425

32. Octanoyl-[acyl-carrier protein]:malonyl-CoA C-acyltransferase(decarboxylating, oxoacyl- and enoyl-reducing), EC 1.3.1.9, 2.3.1.86
   H(+) + NADH(2-) + trans-Oct-2-enoyl-[acp] <-> NAD(+) + octanoyl-[acyl-carrier protein]  (intracellular)
   Genes: BVAF_425

33. Hexanoyl-[acyl-carrier protein]:malonyl-CoA C-acyltransferase(decarboxylating, oxoacyl- and enoyl-reducing), EC 1.3.1.9, 2.3.1.86
   H(+) + NADH(2-) + trans-Hex-2-enoyl-[acp] <-> Hexanoyl-[acp] + NAD(+)  (intracellular)
   Genes: BVAF_425

34. hexanoyl-[acyl-carrier protein]:malonyl-[acyl-carrier-protein] C-acyltransferase (decarboxylating), EC 2.3.1.179, 2.3.1.180, 2.3.1.41, 2.3.1.85, 2.3.1.86
   CO(2) + 3-Oxooctanoyl-[acp] + holo-[acyl-carrier protein] <-> carboxyacetyl-[acyl-carrier protein] + Hexanoyl-[acp]  (intracellular)
   Genes: BVAF_499

35. Hexanoyl-[acyl-carrier protein]:oxoacyl- and enoyl-reducing and thioester-hydrolysing), EC 1.3.1.10, 2.3.1.85
   H(+) + trans-Hex-2-enoyl-[acp] + NADPH <-> Hexanoyl-[acp] + NADP(+)  (intracellular)
   Genes: BVAF_425

36. Octanoyl-[acyl-carrier protein]:malonyl-CoA C-acyltransferase(decarboxylating, oxoacyl- and enoyl-reducing and thioester-hydrolysing), EC 1.3.1.10, 2.3.1.85
   H(+) + trans-Oct-2-enoyl-[acp] + NADPH <-> NADP(+) + octanoyl-[acyl-carrier protein]  (intracellular)
   Genes: BVAF_425

37. Butyryl-[acyl-carrier protein]:malonyl-CoA C-acyltransferase(decarboxylating, oxoacyl- and enoyl-reducing and thioester-hydrolysing), EC 1.3.1.10
   H(+) + But-2-enoyl-[acyl-carrier protein] + NADPH <-> Butyryl-[acp] + NADP(+)  (intracellular)
   Genes: BVAF_425

38. butyryl-[acyl-carrier protein]:malonyl-[acyl-carrier-protein] C-acyltransferase (decarboxylating), EC 2.3.1.179, 2.3.1.180, 2.3.1.41, 2.3.1.85, 2.3.1.86
   CO(2) + 3-Oxohexanoyl-[acp] + holo-[acyl-carrier protein] <-> carboxyacetyl-[acyl-carrier protein] + Butyryl-[acp]  (intracellular)
   Genes: BVAF_499

39. Butyryl-[acyl-carrier protein]:malonyl-CoA C-acyltransferase(decarboxylating, oxoacyl- and enoyl-reducing), EC 1.3.1.9, 2.3.1.86
   H(+) + NADH(2-) + But-2-enoyl-[acyl-carrier protein] <-> Butyryl-[acp] + NAD(+)  (intracellular)
   Genes: BVAF_425

40. Octanoyl-[acyl-carrier protein]:malonyl-[acyl-carrier-protein] C-acyltransferase (decarboxylating), EC 2.3.1.179, 2.3.1.180, 2.3.1.41, 2.3.1.85, 2.3.1.86
   CO(2) + 3-Oxodecanoyl-[acp] + holo-[acyl-carrier protein] <-> carboxyacetyl-[acyl-carrier protein] + octanoyl-[acyl-carrier protein]  (intracellular)
   Genes: BVAF_499

41. Malonyl-CoA:[acyl-carrier-protein] S-malonyltransferase, EC 2.3.1.0, 2.3.1.39, 2.3.1.85, 2.3.1.86
   CoA + carboxyacetyl-[acyl-carrier protein] <-> malonyl-CoA(5-) + holo-[acyl-carrier protein]  (intracellular)
   Genes: BVAF_408

42. Acetyl-CoA:carbon-dioxide ligase (ADP-forming), EC 6.4.1.2
   H(+) + malonyl-CoA(5-) + ADP + phosphate <-> acetyl-CoA(4-) + ATP + bicarbonate  (intracellular)
   Genes: BVAF_290 or BVAF_294 or BVAF_295 or BVAF_496

Subsystem: Fatty acid biosynthesis